A KEGG organism pathway
Organism: Enterobacteriaceae bacterium bta3-1 (Prokaryotes > Bacteria > Enterobacteria > unclassified Enterobacteriaceae)
Genes are placed on KEGG's reference pathway by orthology. The organism may not use every step.
Only part of this genome's gene assignments is listed here.

## Reactions
- Palmitoyl-CoA => Hexadecanoic acid. Palmitoyl-CoA + H2O <=> CoA + Hexadecanoic acid (R01274, EC 3.1.2.2, 3.1.2.20, 3.1.2.-). Catalysed by acyl-CoA thioesterase I: F652_245; acyl-CoA thioesterase II: F652_2239; acyl-CoA thioesterase: yciA (F652_1165).

This pathway is Biosynthesis of unsaturated fatty acids - Enterobacteriaceae bacterium bta3-1.
KEGG pathway ebb01040
Class: Metabolism > Lipid metabolism
